Oliveira2022 - GSM Model of the Xylella fastidiosa’s_iMS508 (dfasasfa/Xyllela-ecModel-from-GECKO): Pyrimidine metabolism
Organism: an organism or community that the file does not name
36 reactions and 22 genes.

- H2O + UDP-glucose -> D-Glucose 1-phosphate + UMP in the cytoplasm. UDP-glucose+H2O=>UMP+D-Glucose1-phosphate (EC 3.6.1.9, 3.6.1.8, 3.6.1.45), encoded by B9J09_RS00820 or B9J09_RS09080.
- ATP + UMP <-> UDP + ADP in the cytoplasm. ATP+UMP<=>ADP+UDP (EC 2.7.4.4, 2.7.4.22, 2.7.4.14), encoded by B9J09_RS09370.
- UMP + H2O -> Uridine + Orthophosphate in the cytoplasm. UMP+H2O=>Uridine+Orthophosphate (EC 3.1.3.5), encoded by B9J09_RS10210 or B9J09_RS04440.
- H2O + CMP -> D-Ribose 5-phosphate + Cytosine in the cytoplasm. CMP+H2O=>Cytosine+D-Ribose5-phosphate (EC 3.2.2.10), encoded by B9J09_RS02050.
- 2\'-Deoxy-5-hydroxymethylcytidine-5\'-diphosphate + ATP -> ADP + 2\'-Deoxy-5-hydroxymethylcytidine-5\'-triphosphate in the cytoplasm. 2'-Deoxy-5-hydroxymethylcytidine-5'-diphosphate+ATP=>2'-Deoxy-5-hydroxymethylcytidine-5'-triphosphate+ADP (EC 2.7.4.6), encoded by ndk [B9J09_RS01995].
- 3-Hydroxypropanoate + NADP+ <-> NADPH + 3-Oxopropanoate + H+ in the cytoplasm. 3-Hydroxypropanoate+NADP+<=>3-Oxopropanoate+NADPH+H+ (EC 1.1.1.298), encoded by B9J09_RS00620.
- UDP + ATP <-> ADP + UTP in the cytoplasm. ATP+UDP<=>ADP+UTP (EC 2.7.4.6), encoded by ndk [B9J09_RS01995].
- L-Glutamine + UTP + ATP + H2O -> CTP + ADP + Orthophosphate + L-Glutamate in the cytoplasm. ATP+UTP+L-Glutamine+H2O=>ADP+Orthophosphate+CTP+L-Glutamate (EC 6.3.4.2), encoded by B9J09_RS08285.
- ATP + CDP <-> CTP + ADP in the cytoplasm. ATP+CDP<=>ADP+CTP (EC 2.7.4.6), encoded by ndk [B9J09_RS01995].
- CTP + H2O -> UTP + Ammonia in the cytoplasm. CTP+H2O=>UTP+Ammonia (EC 3.5.4.13), encoded by B9J09_RS10660.
- UTP + H2O -> Diphosphate + UMP in the cytoplasm. UTP+H2O=>UMP+Diphosphate (EC 3.6.1.9, 3.6.1.8), encoded by B9J09_RS00820 or B9J09_RS09080.
- UTP + Ammonia + ATP -> CTP + ADP + Orthophosphate in the cytoplasm. ATP+UTP+Ammonia=>ADP+Orthophosphate+CTP (EC 6.3.4.2), encoded by B9J09_RS08285.
- CTP + H2O -> Diphosphate + CMP in the cytoplasm. CTP+H2O=>CMP+Diphosphate (EC 3.6.1.9, 3.6.1.8, 3.6.1.65), encoded by B9J09_RS00820 or B9J09_RS09080.
- L-Glutamine + 2 ATP + H2O + HCO3- + H+ -> 2 ADP + Orthophosphate + L-Glutamate + Carbamoyl phosphate in the cytoplasm. 2ATP+L-Glutamine+HCO3-+H2O+H+=>2ADP+Orthophosphate+L-Glutamate+Carbamoylphosphate (EC 6.3.5.5), encoded by B9J09_RS09160 and B9J09_RS09165.
- L-Aspartate + Carbamoyl phosphate -> N-Carbamoyl-L-aspartate + Orthophosphate in the cytoplasm. Carbamoylphosphate+L-Aspartate=>Orthophosphate+N-Carbamoyl-L-aspartate (EC 2.1.3.2), encoded by B9J09_RS09160.
- H2O + (S)-Dihydroorotate <-> N-Carbamoyl-L-aspartate in the cytoplasm. (S)-Dihydroorotate+H2O<=>N-Carbamoyl-L-aspartate (EC 3.5.2.3), encoded by B9J09_RS09655.
- Ubiquinone-8 + (S)-Dihydroorotate <-> Orotate + Ubiquinol-8 in the cytoplasm. (S)-Dihydroorotate+Ubiquinone-8<=>Orotate+Ubiquinol-8 (EC 1.3.5.2), encoded by pyrD [B9J09_RS10975].
- Diphosphate + Orotidine 5\'-phosphate <-> Orotate + 5-Phospho-alpha-D-ribose 1-diphosphate in the cytoplasm. Orotidine5'-phosphate+Diphosphate<=>Orotate+5-Phospho-alpha-D-ribose1-diphosphate (EC 2.4.2.10), encoded by B9J09_RS00660.
- dCMP + ATP -> ADP + dCDP in the cytoplasm. ATP+dCMP=>ADP+dCDP (EC 2.7.4.25, 2.7.4.14), encoded by cmk [B9J09_RS02865].
- ATP + dCDP <-> dCTP + ADP in the cytoplasm. ATP+dCDP<=>ADP+dCTP (EC 2.7.4.6), encoded by ndk [B9J09_RS01995].
- dCTP + H2O -> dUTP + Ammonia in the cytoplasm. dCTP+H2O=>dUTP+Ammonia (EC 3.5.4.13), encoded by B9J09_RS10660.
- dUTP + H2O -> dUMP + Diphosphate in the cytoplasm. dUTP+H2O=>dUMP+Diphosphate (EC 3.6.1.23), encoded by dut [B9J09_RS00645].
- dUMP + H2O -> Deoxyuridine + Orthophosphate in the cytoplasm. dUMP+H2O=>Deoxyuridine+Orthophosphate (EC 3.1.3.89, 3.1.3.5), encoded by B9J09_RS10210 or B9J09_RS04440.
- dUMP + ATP <-> dUDP + ADP in the cytoplasm. ATP+dUMP<=>ADP+dUDP (EC 2.7.4.4, 2.7.4.9), encoded by tmk [B9J09_RS02280].
- dUDP + ATP <-> dUTP + ADP in the cytoplasm. ATP+dUDP<=>ADP+dUTP (EC 2.7.4.6), encoded by ndk [B9J09_RS01995].
- 5,10-Methylenetetrahydrofolate + dUMP -> dTMP + Dihydrofolate in the cytoplasm. dUMP+5,10-Methylenetetrahydrofolate=>Dihydrofolate+dTMP (EC 2.1.1.45), encoded by B9J09_RS03345.
- dTMP + H2O -> Thymidine + Orthophosphate in the cytoplasm. dTMP+H2O=>Thymidine+Orthophosphate (EC 3.1.3.89, 3.1.3.35, 3.1.3.5), encoded by B9J09_RS04440 or B9J09_RS10210.
- dTTP + H2O <-> dTMP + Diphosphate in the cytoplasm. dTTP+H2O<=>dTMP+Diphosphate (EC 3.6.1.9), encoded by B9J09_RS09080.
- dTMP + ATP -> ADP + dTDP in the cytoplasm. ATP+dTMP=>ADP+dTDP (EC 2.7.4.9, 2.7.4.12), encoded by tmk [B9J09_RS02280].
- ATP + dTDP -> dTTP + ADP in the cytoplasm. ATP+dTDP=>ADP+dTTP (EC 2.7.4.6), encoded by ndk [B9J09_RS01995].
- Orotidine 5\'-phosphate -> CO2 + UMP in the cytoplasm. Orotidine5'-phosphate=>UMP+CO2 (EC 4.1.1.23), encoded by B9J09_RS00145.
- H2O + CMP -> Cytidine + Orthophosphate in the cytoplasm. CMP+H2O=>Cytidine+Orthophosphate (EC 3.1.3.91, 3.1.3.5), encoded by B9J09_RS10210 or B9J09_RS04440.
- UDP + Thioredoxin -> dUDP + Thioredoxin disulfide + H2O in the cytoplasm. Thioredoxin+UDP=>dUDP+Thioredoxindisulfide+H2O (EC 1.17.4.1), encoded by B9J09_RS08730 and B9J09_RS08735.
- ATP + CMP <-> ADP + CDP in the cytoplasm. ATP+CMP<=>ADP+CDP (EC 2.7.4.25, 2.7.4.14), encoded by cmk [B9J09_RS02865].
- Thioredoxin + CDP -> Thioredoxin disulfide + H2O + dCDP in the cytoplasm. Thioredoxin+CDP=>dCDP+Thioredoxindisulfide+H2O (EC 1.17.4.1), encoded by B9J09_RS08730 and B9J09_RS08735.
- dCMP + H2O -> Orthophosphate + Deoxycytidine in the cytoplasm. dCMP+H2O=>Deoxycytidine+Orthophosphate (EC 3.1.3.89, 3.1.3.5), encoded by B9J09_RS10210 or B9J09_RS04440.